gapseq_com (YunliEricHsieh/IMIC): D-fructuronate degradation
Organism: an organism or community that the file does not name
6 reactions and 6 genes.
The model file names no subsystems; reactions are grouped by the subsystem or pathway that their identifiers have in BiGG, VMH, KEGG or MetaCyc, so a group may be only a fragment of its pathway.

- 2-Dehydro-3-deoxy-D-galactonate 6-phosphate-c0 => Pyruvate-c0 + Glyceraldehyde3-phosphate-c0 in the c 8. 2-dehydro-3-deoxy-D-galactonate-6-phosphate D-glyceraldehyde-3-phosphate-lyase (pyruvate-forming), encoded by HLX50_08110.
- Pyruvate-c0 + Glyceraldehyde3-phosphate-c0 => 2-Dehydro-3-deoxy-D-galactonate 6-phosphate-c0 in the c 8. 2-dehydro-3-deoxy-D-galactonate-6-phosphate D-glyceraldehyde-3-phosphate-lyase (pyruvate-forming), encoded by HLX50_11865.
- Pyruvate-c0 + Glyceraldehyde3-phosphate-c0 => 2-Keto-3-deoxy-6-phosphogluconate-c0 in the c 8. 2-dehydro-3-deoxy-D-gluconate-6-phosphate D-glyceraldehyde-3-phosphate-lyase, encoded by HLX50_05060.
- 2-Keto-3-deoxy-6-phosphogluconate-c0 => Pyruvate-c0 + Glyceraldehyde3-phosphate-c0 in the c 8. 2-dehydro-3-deoxy-D-gluconate-6-phosphate D-glyceraldehyde-3-phosphate-lyase, encoded by HLX50_11275.
- Pyruvate-c0 + Glyoxalate-c0 => D-4-Hydroxy-2-oxoglutarate-c0 in the c 8. D-4-Hydroxy-2-oxoglutarate glyoxylate-lyase, encoded by HLX50_04910.
- D-4-Hydroxy-2-oxoglutarate-c0 => Pyruvate-c0 + Glyoxalate-c0 in the c 8. D-4-Hydroxy-2-oxoglutarate glyoxylate-lyase, encoded by HLX50_08055.

Genes: HLX50_08110, HLX50_11275, HLX50_08055, HLX50_11865, HLX50_05060, HLX50_04910